Path2Models BMID000000140413: Fatty acid elongation
Organism: Pirellula staleyi (strain ATCC 27377 / DSM 6068 / ICPB 4128)
19 reactions and 5 genes.
The model assigns no subsystems; reactions are grouped by the KEGG pathway of their KEGG reaction, so a group may be only a fragment of its pathway. Arrows are two-way because the pipeline did not curate directions.

1. butanoyl-CoA:acetyl-CoA C-butanoyltransferase, EC 2.3.1.155, 2.3.1.16, 2.3.1.9
   CoA + 3-oxohexanoyl-CoA <=> acetyl-CoA(4-) + butanoyl-CoA  (intracellular)
   Genes: Psta_2448 or Psta_1893
   KEGG R01177

2. Hexanoyl-CoA:acetyl-CoA C-acyltransferase, EC 2.3.1.155, 2.3.1.16, 2.3.1.9
   CoA + 3-oxooctanoyl-CoA <=> acetyl-CoA(4-) + hexanoyl-CoA  (intracellular)
   Genes: Psta_1893
   KEGG R04747

3. Octanoyl-CoA:acetyl-CoA C-acyltransferase, EC 2.3.1.155, 2.3.1.16, 2.3.1.9
   CoA + 3-oxodecanoyl-CoA <=> acetyl-CoA(4-) + octanoyl-CoA(4-)  (intracellular)
   Genes: Psta_1893
   KEGG R03778

4. Decanoyl-CoA:acetyl-CoA C-acyltransferase, EC 2.3.1.155, 2.3.1.16, 2.3.1.9
   CoA + 3-oxolauroyl-CoA <=> acetyl-CoA(4-) + decanoyl-CoA  (intracellular)
   Genes: Psta_1893
   KEGG R04742

5. Lauroyl-CoA:acetyl-CoA C-acyltransferase, EC 2.3.1.155, 2.3.1.16, 2.3.1.9
   CoA + 3-oxotetradecanoyl-CoA <=> acetyl-CoA(4-) + lauroyl-CoA(4-)  (intracellular)
   Genes: Psta_1893
   KEGG R03858

6. myristoyl-CoA:acetylCoA C-myristoyltransferase, EC 2.3.1.155, 2.3.1.16, 2.3.1.9
   CoA + 3-oxopalmitoyl-CoA(4-) <=> acetyl-CoA(4-) + myristoyl-CoA(4-)  (intracellular)
   Genes: Psta_1893
   KEGG R03991

7. (S)-hydroxyhexanoyl-CoA:NAD+ oxidoreductase, EC 1.1.1.211, 1.1.1.35
   H(+) + NADH(2-) + 3-oxohexanoyl-CoA <=> (S)-3-hydroxyhexanoyl-CoA + NAD(+)  (intracellular)
   Genes: Psta_1892
   KEGG R04748

8. (S)-Hydroxyhexanoyl-CoA hydro-lyase, EC 4.2.1.-, 4.2.1.17, 4.2.1.74
   H2O + trans-hex-2-enoyl-CoA <=> (S)-3-hydroxyhexanoyl-CoA  (intracellular)
   Genes: Psta_1892
   KEGG R04749

9. (S)-hydroxyoctanoyl-CoA:NAD+ oxidoreductase, EC 1.1.1.211, 1.1.1.35
   H(+) + NADH(2-) + 3-oxooctanoyl-CoA <=> (S)-3-hydroxyoctanoyl-CoA + NAD(+)  (intracellular)
   Genes: Psta_1892
   KEGG R04745

10. (S)-Hydroxyoctanoyl-CoA hydro-lyase, EC 4.2.1.17, 4.2.1.74
   H2O + trans-oct-2-enoyl-CoA <=> (S)-3-hydroxyoctanoyl-CoA  (intracellular)
   Genes: Psta_1892
   KEGG R04746

11. (S)-hydroxydecanoyl-CoA:NAD+ oxidoreductase, EC 1.1.1.211, 1.1.1.35
   H(+) + NADH(2-) + 3-oxodecanoyl-CoA <=> (S)-3-hydroxydecanoyl-CoA + NAD(+)  (intracellular)
   Genes: Psta_1892
   KEGG R04743

12. (S)-Hydroxydecanoyl-CoA hydro-lyase, EC 4.2.1.17, 4.2.1.74
   H2O + trans-dec-2-enoyl-CoA <=> (S)-3-hydroxydecanoyl-CoA  (intracellular)
   Genes: Psta_1892
   KEGG R04744

13. (S)-3-hydroxydodecanoyl-CoA:NAD+ oxidoreductase, EC 1.1.1.211, 1.1.1.35
   H(+) + NADH(2-) + 3-oxolauroyl-CoA <=> (S)-3-hydroxylauroyl-CoA + NAD(+)  (intracellular)
   Genes: Psta_1892
   KEGG R04741

14. (S)-3-Hydroxydodecanoyl-CoA hydro-lyase, EC 4.2.1.17, 4.2.1.74
   H2O + trans-dodec-2-enoyl-CoA(4-) <=> (S)-3-hydroxylauroyl-CoA  (intracellular)
   Genes: Psta_1892
   KEGG R04170

15. (S)-3-Hydroxytetradecanoyl-CoA:NAD+ oxidoreductase, EC 1.1.1.211, 1.1.1.35
   H(+) + NADH(2-) + 3-oxotetradecanoyl-CoA <=> (S)-3-hydroxytetradecanoyl-CoA + NAD(+)  (intracellular)
   Genes: Psta_1892
   KEGG R04739

16. (S)-3-Hydroxytetradecanoyl-CoA hydro-lyase, EC 4.2.1.17, 4.2.1.74
   H2O + trans-tetradec-2-enoyl-CoA <=> (S)-3-hydroxytetradecanoyl-CoA  (intracellular)
   Genes: Psta_1892
   KEGG R04740

17. (S)-3-Hydroxyhexadecanoyl-CoA:NAD+ oxidoreductase, EC 1.1.1.211, 1.1.1.35
   H(+) + NADH(2-) + 3-oxopalmitoyl-CoA(4-) <=> NAD(+) + (S)-3-hydroxypalmitoyl-CoA  (intracellular)
   Genes: Psta_1892
   KEGG R04737

18. (S)-3-Hydroxyhexadecanoyl-CoA hydro-lyase, EC 4.2.1.17, 4.2.1.74
   H2O + (E)-hexadec-2-enoyl-CoA <=> (S)-3-hydroxypalmitoyl-CoA  (intracellular)
   Genes: Psta_1892
   KEGG R04738

19. Palmitoyl-CoA hydrolase, EC 3.1.2.2, 3.1.2.22
   H2O + palmitoyl-CoA <=> H(+) + palmitate + CoA  (intracellular)
   Genes: Psta_2515 or Psta_2579
   KEGG R01274